# Carbon fixation pathways in prokaryotes - Bifidobacterium longum subsp. infantis 157F
KEGG pathway blf00720
Organism: Bifidobacterium longum subsp. infantis 157F (Prokaryotes > Bacteria > Actinomycetota > Bifidobacterium)
Genes are placed on KEGG's reference pathway by orthology. The organism may not use every step.
Class: Metabolism > Energy metabolism

Phosphate acetyltransferase-acetate kinase pathway, acetyl-CoA => acetate (module M00579, complete in this genome)
Step 1: Acetyl-CoA <=> Acetyl phosphate. Acetyl-CoA + Orthophosphate <=> CoA + Acetyl phosphate (R00230, EC 2.3.1.8). Catalysed by phosphate acetyltransferase: BLIF_0665.
Step 2: Acetyl phosphate <=> Acetate. ATP + Acetate <=> ADP + Acetyl phosphate (R00315, EC 2.7.2.1). Catalysed by acetate kinase: BLIF_0664.

Further reactions
- Succinate <=> Fumarate. Quinone + Succinate <=> Hydroquinone + Fumarate (R02164, EC 1.3.5.1). Catalysed by succinate dehydrogenase flavoprotein subunit: BLIF_0710; succinate dehydrogenase iron-sulfur subunit: BLIF_0709.
- Phosphoenolpyruvate => Oxaloacetate. Orthophosphate + Oxaloacetate <=> H2O + Phosphoenolpyruvate + CO2 (R00345, EC 4.1.1.31). Catalysed by phosphoenolpyruvate carboxylase: BLIF_0030.
- Succinate => Succinyl-CoA. ATP + Succinate + CoA <=> ADP + Orthophosphate + Succinyl-CoA (R00405, EC 6.2.1.5). Catalysed by succinyl-CoA synthetase alpha subunit: BLIF_1016; succinyl-CoA synthetase beta subunit: BLIF_1017.
- 2-Oxoglutarate => Isocitrate. Isocitrate + NADP+ <=> 2-Oxoglutarate + CO2 + NADPH + H+ (R00267, EC 1.1.1.42). Catalysed by isocitrate dehydrogenase: BLIF_1128.
- Isocitrate => cis-Aconitate. Isocitrate <=> cis-Aconitate + H2O (R01900, EC 4.2.1.3). Catalysed by aconitate hydratase A / 2-methylisocitrate dehydratase: BLIF_1245.
- cis-Aconitate => Citrate. Citrate <=> cis-Aconitate + H2O (R01325, EC 4.2.1.3). Catalysed by aconitate hydratase A / 2-methylisocitrate dehydratase: BLIF_1245.
- Formate + Tetrahydrofolate => 10-Formyltetrahydrofolate. Tetrahydrofolate + Formate + ATP <=> ADP + Orthophosphate + 10-Formyltetrahydrofolate (R00943, EC 6.3.4.3). Catalysed by formate--tetrahydrofolate ligase: BLIF_0146.
- 10-Formyltetrahydrofolate => 5,10-Methenyltetrahydrofolate. 5,10-Methenyltetrahydrofolate + H2O <=> 10-Formyltetrahydrofolate + H+ (R01655, EC 3.5.4.9). Catalysed by methylenetetrahydrofolate dehydrogenase (NADP+) / methenyltetrahydrofolate cyclohydrolase: BLIF_0643.
- 5,10-Methenyltetrahydrofolate => 5,10-Methylenetetrahydrofolate. 5,10-Methylenetetrahydrofolate + NADP+ <=> 5,10-Methenyltetrahydrofolate + NADPH (R01220, EC 1.5.1.5). Catalysed by methylenetetrahydrofolate dehydrogenase (NADP+) / methenyltetrahydrofolate cyclohydrolase: BLIF_0643.
- 5,10-Methylenetetrahydrofolate => 5-Methyltetrahydrofolate. 5-Methyltetrahydrofolate + NAD+ <=> 5,10-Methylenetetrahydrofolate + NADH + H+ (R07168, EC 1.5.1.54). Catalysed by methylenetetrahydrofolate reductase (NADH): BLIF_0936.

Modules complete in this genome
- Phosphate acetyltransferase-acetate kinase pathway, acetyl-CoA => acetate (M00579)
